One subsystem of Path2Models BMID000000142672, a genome-scale metabolic model of Sinorhizobium meliloti Rm41: 2 reactions and 7 genes.
The model assigns no subsystems; reactions are grouped by the KEGG pathway of their KEGG reaction, so a group may be only a fragment of its pathway. Arrows are two-way because the pipeline did not curate directions.

- 2-oxoglutarate + L-tyrosine zwitterion <=> 3-(4-hydroxyphenyl)pyruvate + L-glutamate in the intracellular. L-tyrosine:2-oxoglutarate aminotransferase (EC 2.6.1.1, 2.6.1.5, 2.6.1.57, 2.6.1.9), encoded by BN406_02175 or BN406_03087 or BN406_00708 or BN406_02520 or BN406_03069 or BN406_03628 or BN406_03438.
- H(+) + H2O + dioxygen + L-tyrosine zwitterion <=> H(+) + NH4(+) + 3-(4-hydroxyphenyl)pyruvate + hydrogen peroxide in the intracellular. L-Tyrosine:oxygen oxidoreductase (deaminating) (EC 1.4.3.2), encoded by BN406_00708 or BN406_02175 or BN406_02520 or BN406_03069 or BN406_03087 or BN406_03438 or BN406_03628.

Genes: BN406_02175, BN406_03087, BN406_00708, BN406_02520, BN406_03069, BN406_03628, BN406_03438

Subsystem: Isoquinoline alkaloid biosynthesis